Transport in Lactobacillus acidophilus NCFM
Subsystem of AGORA2 Lactobacillus acidophilus NCFM, a genome-scale metabolic model of Lactobacillus acidophilus NCFM, version 2.01. It holds 5 reactions.
Reactions are grouped by the subsystem they have in other AGORA2 strains.

reaction | equation | compartment | EC | gene rule | PMID
ATPS3: ATP synthase three protons for one ATP | ADP [cytoplasm] + 3 H+ [extracellular] + phosphate [cytoplasm] → ATP [cytoplasm] + H2O [cytoplasm] + 2 H+ [cytoplasm] | several | 3.6.3.14 | - | -
CHSTRedE: Cholesterol to coprostanol reduction, extracellular | cholesterol [extracellular] + H+ [cytoplasm] + NADH [cytoplasm] ⇌ Coprostanol [extracellular] + NAD+ [cytoplasm] | several | - | - | -
COPRT: Coprostanol export | Coprostanol [cytoplasm] → Coprostanol [extracellular] | several | - | - | -
FOROXAtex: Formate/ oxalate exchange | Formate [cytoplasm] + H+ [cytoplasm] + oxalate(2-) [extracellular] ⇌ Formate [extracellular] + H+ [extracellular] + oxalate(2-) [cytoplasm] | several | - | - | -
TRYPTAte: Tryptamine Transport, Cytosol | H+ [cytoplasm] + Tryptamine [cytoplasm] ⇌ H+ [extracellular] + Tryptamine [extracellular] | several | - | - | -